Reactions with no subsystem in Arthrobacter arilaitensis (strain DSM 16368 / CIP 108037 / JCM 13566 / Re117) (part 2 of 5)
Subsystem of Path2Models BMID000000141900, a genome-scale metabolic model of Arthrobacter arilaitensis (strain DSM 16368 / CIP 108037 / JCM 13566 / Re117). It holds 739 reactions and 521 genes.

138. MNXR62356_i, EC 3.4.16.-
   H(+) + a peptidoglycan tetramer with L,D cross-links (L-lys-D-Asn-L-Lys) + 4 D-alanine zwitterion + Undecaprenyl diphosphate ⇌ 2 a peptidoglycan dimer (tetrapeptide) + 3 H2O  (intracellular)

139. MNXR62355_i, EC 2.4.1.129
   H(+) + a peptidoglycan dimer (tetrapeptide) + Undecaprenyl diphosphate ⇌ 2 N-acetylmuramoyl-L-alanyl-D-isoglutaminyl-N-(β-D-asparaginyl)-L-lysyl-D-alanine-diphosphoundecaprenyl-N-acetylglucosamine  (intracellular)

140. MNXR21402_i
   N-acetylmuramoyl-L-alanyl-D-isoglutaminyl-N-(β-D-asparatyl)-L-lysyl-D-alanine-diphosphoundecaprenyl-N-acetylglucosamine + NH4(+) ⇌ N-acetylmuramoyl-L-alanyl-D-isoglutaminyl-N-(β-D-asparaginyl)-L-lysyl-D-alanine-diphosphoundecaprenyl-N-acetylglucosamine + H2O  (intracellular)

141. MNXR21182_i
   4 H2O + 2 a peptidoglycan dimer (mycobacteria) ⇌ H(+) + a peptidoglycan with D,D cross-links (mycobacteria) + 4 D-alanine zwitterion + ω, mono-trans,octa-cis-decaprenyl diphosphate  (intracellular)
   Genes: MetaCyc_GI6T_2712_MONOMER

142. MNXR21372_i, EC 2.4.1.-
   H(+) + ω, mono-trans,octa-cis-decaprenyl diphosphate + a peptidoglycan dimer (mycobacteria) ⇌ 2 N-acetylglucosamine--N-acetylmuramyl-(pentapeptide) pyrophosphoryl-decaprenol  (intracellular)
   Genes: MetaCyc_GI6T_2712_MONOMER

143. MNXR62270_i, EC 2.4.1.227
   H(+) + N-acetylglucosamine--N-acetylmuramyl-(pentapeptide) pyrophosphoryl-decaprenol + UDP ⇌ N-acetylmuramoyl-pentapeptide-diphospho-decaprenol + UDP-N-acetyl-alpha-D-glucosamine(2-)  (intracellular)
   Genes: MetaCyc_GI6T_2251_MONOMER

144. MNXR62269_i, EC 2.7.8.-
   UDP-N-acetylmuramoyl-L-alanyl-D-glutamyl-6-carboxy-L-lysyl-D-alanyl-D-alanine + trans,octacis-decaprenyl phosphate ⇌ N-acetylmuramoyl-pentapeptide-diphospho-decaprenol + UMP(2-)  (intracellular)
   Genes: MetaCyc_GI6T_2254_MONOMER

145. MNXR37391_i, EC 2.7.8.13
   ditrans,octacis-undecaprenyl phosphate + UDP-N-acetylmuramoyl-L-alanyl-γ-D-glutamyl-L-lysyl-D-alanine ⇌ N-acetylmuramoyl-L-alanyl-γ-D-glutamyl-L-lysyl- D-alanyl-diphosphoundecaprenol + UMP(2-)  (intracellular)
   Genes: MetaCyc_GI6T_1360_MONOMER or MetaCyc_GI6T_2254_MONOMER

146. MNXR62354_i, EC 2.4.1.227
   H(+) + N-acetylmuramoyl-L-alanyl-D-glutamyl-L-lysyl-D-alanine-diphosphoundecaprenyl-N-acetylglucosamine + UDP ⇌ N-acetylmuramoyl-L-alanyl-γ-D-glutamyl-L-lysyl- D-alanyl-diphosphoundecaprenol + UDP-N-acetyl-alpha-D-glucosamine(2-)  (intracellular)
   Genes: MetaCyc_GI6T_2251_MONOMER

147. MNXR36198_i, EC 2.7.8.13
   UDP-N-acetylmuramoyl-L-alanyl-gamma-D-glutamyl-L-lysyl-D-alanyl-D-alanine(3-) + ditrans,octacis-undecaprenyl phosphate ⇌ undecaprenyldiphosphonato-N-acetylmuramoyl-L-alanyl-D-gamma-glutamyl-L-lysyl-D-alanyl-D-alanine + UMP(2-)  (intracellular)
   Genes: MetaCyc_GI6T_1360_MONOMER or MetaCyc_GI6T_2254_MONOMER

148. RXN-14025
   UMP(2-) + H2O ⇌ uridine + phosphate  (intracellular)

149. MNXR6175_i, EC 3.2.2.3
   H2O + uridine ⇌ uracil + aldehydo-D-ribose  (intracellular)
   Genes: MetaCyc_GI6T_48_MONOMER

150. MNXR24171_i, EC 3.2.2.1
   H2O + xanthosine ⇌ aldehydo-D-ribose + 9H-xanthine  (intracellular)
   Genes: MetaCyc_GI6T_48_MONOMER or MetaCyc_GI6T_3426_MONOMER

151. MNXR37246_i, EC 3.2.2.1
   H2O + purine ribonucleoside ⇌ aldehydo-D-ribose + purine nucleobase  (intracellular)
   Genes: MetaCyc_GI6T_48_MONOMER or MetaCyc_GI6T_3426_MONOMER

152. MNXR24172_i, EC 3.2.2.1
   H2O + guanosine ⇌ aldehydo-D-ribose + guanine  (intracellular)

153. MNXR20463_i, EC 3.2.2.2
   H2O + inosine ⇌ aldehydo-D-ribose + hypoxanthine  (intracellular)

154. MNXR5507_i, EC 3.2.2.-
   H2O + cytidine ⇌ aldehydo-D-ribose + cytosine  (intracellular)

155. MNXR24255_i
   beta-D-ribose ⇌ aldehydo-D-ribose  (intracellular)

156. MNXR20082_i, EC 3.2.2.7
   H2O + adenosine ⇌ adenine + aldehydo-D-ribose  (intracellular)

157. MNXR62118_i, EC 2.7.1.15
   H(+) + ADP + D-ribose 5-phosphate ⇌ aldehydo-D-ribose + ATP  (intracellular)
   Genes: MetaCyc_GI6T_2965_MONOMER

158. MNXR21667_i, EC 2.4.2.1
   5'-chloro-5'-deoxyadenosine + phosphate ⇌ 5-chloro-5-deoxyribose 1-phosphate + adenine  (intracellular)
   Genes: MetaCyc_GI6T_1155_MONOMER or MetaCyc_GI6T_898_MONOMER

159. MNXR21668_i, EC 3.1.3.-
   5-chloro-5-deoxy-D-ribose + phosphate ⇌ 5-chloro-5-deoxyribose 1-phosphate + H2O  (intracellular)

160. MNXR21687_i, EC 2.4.2.1
   5'-deoxy-5'-fluoroadenosine + phosphate ⇌ 5-fluoro-5-deoxy-D-ribose-1-phosphate + adenine  (intracellular)
   Genes: MetaCyc_GI6T_1155_MONOMER or MetaCyc_GI6T_898_MONOMER

161. MNXR21688_i, EC 5.3.1.-
   5-fluoro-5-deoxy-D-ribose-1-phosphate ⇌ 5-fluoro-5-deoxy-d-ribulose-1-phosphate  (intracellular)

162. MNXR21689_i
   fluoroacetaldehyde + glycerone phosphate ⇌ 5-fluoro-5-deoxy-d-ribulose-1-phosphate  (intracellular)

163. MNXR24120_i, EC 2.4.99.17
   2 H(+) + an epoxyqueuosine34 in tRNA + adenine + L-methionine zwitterion ⇌ a 7-aminomethyl-7-deazaguanosine34 in tRNA + S-adenosyl-L-methionine  (intracellular)

164. MNXR63854_i, EC 2.4.2.29
   7-ammoniomethyl-7-deazaguanine + a guanine34 in tRNA ⇌ a 7-aminomethyl-7-deazaguanosine34 in tRNA + guanine  (intracellular)
   Genes: MetaCyc_GI6T_391_MONOMER

165. MNXR62085_i, EC 2.4.2.29
   H(+) + queuine + a guanine34 in tRNA ⇌ guanine + queuosine at position 34 of a tRNA  (intracellular)
   Genes: MetaCyc_GI6T_391_MONOMER

166. MNXR49556_i
   an epoxyqueuosine34 in tRNA ⇌ queuosine at position 34 of a tRNA  (intracellular)

167. MNXR24845_i, EC 2.1.1.33
   S-adenosyl-L-homocysteine + N7-methylguanine46 in tRNA ⇌ guanine46 in tRNA + S-adenosyl-L-methionine  (intracellular)
   Genes: MetaCyc_GI6T_2732_MONOMER

168. MNXR62389_i, EC 2.1.1.197
   S-adenosyl-L-homocysteine + malonyl-CoA methyl ester ⇌ S-adenosyl-L-methionine + malonyl-CoA  (intracellular)

169. MNXR61852_i, EC 6.4.1.2
   H(+) + ADP + phosphate + malonyl-CoA ⇌ acetyl-CoA(4-) + ATP + bicarbonate  (intracellular)
   Genes: MetaCyc_GI6T_695_MONOMER or MetaCyc_GI6T_905_MONOMER or MetaCyc_GI6T_932_MONOMER or MetaCyc_GI6T_933_MONOMER or MetaCyc_GI6T_3517_MONOMER or MetaCyc_GI6T_3518_MONOMER

170. MNXR61460_i, EC 1.2.1.27
   H(+) + NADH(2-) + bicarbonate + propanoyl-CoA ⇌ CoA + H2O + 2-methyl-3-oxopropanoate + NAD(+)  (intracellular)
   Genes: MetaCyc_GI6T_2799_MONOMER

171. MNXR62610_i, EC 1.1.1.35
   H(+) + NADH(2-) + 3-oxodecanoyl-CoA ⇌ (S)-3-hydroxydecanoyl-CoA + NAD(+)  (intracellular)
   Genes: MetaCyc_GI6T_2160_MONOMER or MetaCyc_GI6T_2652_MONOMER

172. MNXR62629_i, EC 1.1.1.35
   H(+) + NADH(2-) + 3-oxohexanoyl-CoA ⇌ (S)-3-hydroxyhexanoyl-CoA + NAD(+)  (intracellular)
   Genes: MetaCyc_GI6T_2160_MONOMER or MetaCyc_GI6T_2652_MONOMER

173. MNXR21331_i, EC 1.1.1.35
   H(+) + NADH(2-) + 4-hydroxybenzoyl-acetyl-CoA ⇌ 3-(4-hydroxyphenyl)-3-hydroxy-propionyl-CoA + NAD(+)  (intracellular)
   Genes: MetaCyc_GI6T_2160_MONOMER or MetaCyc_GI6T_2652_MONOMER

174. MNXR21330_i, EC 4.2.1.17
   H2O + 4-coumaroyl-CoA ⇌ 3-(4-hydroxyphenyl)-3-hydroxy-propionyl-CoA  (intracellular)
   Genes: MetaCyc_GI6T_52_MONOMER or MetaCyc_GI6T_3109_MONOMER or MetaCyc_GI6T_207_MONOMER or MetaCyc_GI6T_1760_MONOMER or MetaCyc_GI6T_2653_MONOMER or MetaCyc_GI6T_2882_MONOMER

175. MNXR61938_i, EC 6.5.1.2
   DNA + NAD(+) + (deoxynucleotides)(m) ⇌ AMP + beta-nicotinamide D-ribonucleotide + (deoxynucleotides)(m)  (intracellular)
   Genes: MetaCyc_GI6T_939_MONOMER

176. MNXR22345_i, EC 1.1.1.35
   H(+) + NADH(2-) + 3-[(3aS,4S,5R,7aS)-5-hydroxy-7a-methyl-1-oxo-octahydro-1H-inden-4-yl]-3-oxopropanoyl-CoA ⇌ NAD(+) + 3-[(3aS,4S,5R,7aS)-5-hydroxy-7a-methyl-1-oxo-octahydro-1H-inden-4-yl]-3-hydroxypropanoyl-CoA  (intracellular)
   Genes: MetaCyc_GI6T_2160_MONOMER or MetaCyc_GI6T_2652_MONOMER

177. MNXR22344_i, EC 4.2.1.-
   H2O + (2E)-3-[(3aS,4S,5R,7aS)-5-hydroxy-7a-methyl-1-oxo-octahydro-1H-inden-4-yl]prop-2-enoyl-CoA ⇌ 3-[(3aS,4S,5R,7aS)-5-hydroxy-7a-methyl-1-oxo-octahydro-1H-inden-4-yl]-3-hydroxypropanoyl-CoA  (intracellular)

178. MNXR21672_i, EC 1.1.1.-
   NADH(2-) + 4-chloro-crotonyl-CoA + CO(2) ⇌ chloroethylmalonyl-CoA + NAD(+)  (intracellular)

179. MNXR62457_i
   H(+) + 2 CoA + CO(2) + salinosporamide A ⇌ chloroethylmalonyl-CoA + L-3-cyclohex-2'-enylalanine + acetyl-CoA(4-)  (intracellular)

180. MNXR62456_i, EC 2.6.1.-
   H(+) + an aminated amine donor + 3-[(1S)-cyclohex-3-en-1-yl)]-2-oxopropanoate ⇌ L-3-cyclohex-2'-enylalanine + a deaminated amine donor  (intracellular)

181. MNXR63113_i, EC 2.3.1.16
   CoA + 3-oxodecanoyl-CoA ⇌ acetyl-CoA(4-) + octanoyl-CoA(4-)  (intracellular)

182. MNXR21332_i, EC 2.3.1.16
   CoA + 4-hydroxybenzoyl-acetyl-CoA ⇌ acetyl-CoA(4-) + 4-hydroxybenzoyl-CoA(4-)  (intracellular)
   Genes: MetaCyc_GI6T_476_MONOMER or MetaCyc_GI6T_1758_MONOMER or MetaCyc_GI6T_2038_MONOMER or MetaCyc_GI6T_2159_MONOMER or MetaCyc_GI6T_2393_MONOMER or MetaCyc_GI6T_2654_MONOMER

183. MNXR22346_i, EC 3.1.2.-
   H2O + 3-[(3aS,4S,5R,7aS)-5-hydroxy-7a-methyl-1-oxo-octahydro-1H-inden-4-yl]-3-oxopropanoyl-CoA ⇌ H(+) + 3-[(3aS,4S,5R,7aS)-5-hydroxy-7a-methyl-1-oxo-octahydro-1H-indene-4-carboxylate + acetyl-CoA(4-)  (intracellular)

184. MNXR63875_i, EC 6.4.1.2
   a biotinylated [BCCP dimer] + malonyl-CoA ⇌ a carboxylated-biotinylated [BCCP dimer] + acetyl-CoA(4-)  (intracellular)
   Genes: MetaCyc_GI6T_695_MONOMER or MetaCyc_GI6T_905_MONOMER or MetaCyc_GI6T_932_MONOMER or MetaCyc_GI6T_933_MONOMER or MetaCyc_GI6T_3517_MONOMER or MetaCyc_GI6T_3518_MONOMER

185. MNXR20175_i, EC 6.3.4.14
   H(+) + a carboxylated-biotinylated [BCCP dimer] + ADP + phosphate ⇌ ATP + bicarbonate + a biotinylated [BCCP dimer]  (intracellular)

186. MNXR62331_i, EC 1.2.1.27
   H(+) + NADH(2-) + bicarbonate + propanoyl-CoA ⇌ CoA + H2O + NAD(+) + (S)-methylmalonate semialdehyde  (intracellular)

187. RXN-14056
   (R)-methylmalonate-semialdehyde ⇌ (S)-methylmalonate semialdehyde  (intracellular)

188. MNXR26379_i, EC 1.17.1.4
   2 H(+) + NADH(2-) + urate ⇌ 9H-xanthine + H2O + NAD(+)  (intracellular)
   Genes: MetaCyc_GI6T_3087_MONOMER or MetaCyc_GI6T_3088_MONOMER

189. MNXR62429_i, EC 1.1.1.35
   H(+) + NADH(2-) + acetoacetyl-CoA ⇌ (S)-3-hydroxybutanoyl-CoA(4-) + NAD(+)  (intracellular)
   Genes: MetaCyc_GI6T_2160_MONOMER or MetaCyc_GI6T_2652_MONOMER

190. MNXR61626_i, EC 1.1.1.157
   H(+) + NADPH + acetoacetyl-CoA ⇌ (S)-3-hydroxybutanoyl-CoA(4-) + NADP(+)  (intracellular)
   Genes: MetaCyc_GI6T_647_MONOMER

191. MNXR20965_i, EC 1.1.1.100
   H(+) + a 3-oxo-cis-Δ7-tetradecenoyl-[acp] + NADPH ⇌ a 3R-hydroxy cis Δ7-tetradecenoyl-[acp] + NADP(+)  (intracellular)
   Genes: MetaCyc_GI6T_307_MONOMER or MetaCyc_GI6T_1737_MONOMER

192. MNXR20966_i, EC 4.2.1.59
   a 3R-hydroxy cis Δ7-tetradecenoyl-[acp] ⇌ a trans-Δ3-cis-Δ7-tetradecenoyl-[acp] + H2O  (intracellular)

193. MNXR20967_i, EC 1.3.1.10
   H(+) + a trans-Δ3-cis-Δ7-tetradecenoyl-[acp] + NADPH ⇌ a cis-Δ7-tetradecenoyl-[acp] + NADP(+)  (intracellular)

194. MNXR37316_i, EC 2.3.1.41
   a 3-oxo-cis-Δ9-hexadecenoyl-[acp] + CO(2) + holo-[acyl-carrier protein] ⇌ a cis-Δ7-tetradecenoyl-[acp] + a malonyl-[acp]  (intracellular)
   Genes: MetaCyc_GI6T_1667_MONOMER

195. MNXR24531_i, EC 2.3.1.41
   CoA + CO(2) + a 3-oxo-behenoyl-[acp] ⇌ icosanoyl-CoA(4-) + a malonyl-[acp]  (intracellular)
   Genes: MetaCyc_GI6T_1667_MONOMER

196. MNXR37882_i, EC 2.3.1.41
   CO(2) + a 3-oxo-decanoyl-[acp] + holo-[acyl-carrier protein] ⇌ an octanoyl-[acp] + a malonyl-[acp]  (intracellular)
   Genes: MetaCyc_GI6T_1667_MONOMER

197. MNXR62757_i, EC 2.3.1.181
   holo-[acyl-carrier protein] + a [glycine-cleavage complex H protein] N6-octanoyl-L-lysine ⇌ an octanoyl-[acp] + glycine cleavage system lipoyl carrier  (intracellular)
   Genes: MetaCyc_GI6T_2206_MONOMER

198. MNXR23950_i, EC 1.3.1.9
   H(+) + NADH(2-) + a trans oct-2-enoyl-[acp] ⇌ an octanoyl-[acp] + NAD(+)  (intracellular)

199. MNXR63794_i, EC 2.3.1.41
   H(+) + an octanoyl-[acp] + malonyl-CoA ⇌ CoA + CO(2) + a 3-oxo-decanoyl-[acp]  (intracellular)
   Genes: MetaCyc_GI6T_1667_MONOMER

200. MNXR23871_i, EC 1.1.1.100
   H(+) + NADPH + a 3-oxo-decanoyl-[acp] ⇌ NADP(+) + an (R)-3-hydroxydecanoyl-[acp]  (intracellular)

201. MNXR20342_i, EC 4.2.1.59
   H2O + a trans-Δ2-decenoyl-[acp] ⇌ an (R)-3-hydroxydecanoyl-[acp]  (intracellular)

202. MNXR23892_i, EC 1.1.1.100
   H(+) + a 3-oxo-cis-vaccenoyl-[acp] + NADPH ⇌ a (R)-3-hydroxy-cis-vaccenoyl-[acp] + NADP(+)  (intracellular)

203. MNXR23893_i, EC 4.2.1.59
   a (R)-3-hydroxy-cis-vaccenoyl-[acp] ⇌ a cis-vaccen-2-enoyl-[acp] + H2O  (intracellular)

204. MNXR23894_i
   H(+) + a cis-vaccen-2-enoyl-[acp] + NADPH ⇌ a cis-vaccenoyl-[acp] + NADP(+)  (intracellular)

205. MNXR37890_i, EC 3.1.2.14
   H(+) + cis-vaccenate + holo-[acyl-carrier protein] ⇌ a cis-vaccenoyl-[acp] + H2O  (intracellular)

206. MNXR64031_i, EC 1.1.1.100
   H(+) + a cis,cis-delta13,25-3-oxo-C44:2-[acp] + NADPH ⇌ a cis,cis-delta13,25-3-hydroxyC44:2-[acp] + NADP(+)  (intracellular)
   Genes: MetaCyc_GI6T_307_MONOMER or MetaCyc_GI6T_1737_MONOMER

207. MNXR64012_i, EC 1.1.1.100
   H(+) + a cis-delta19-3-oxo-C38:1-[acp] + NADPH ⇌ a cis-delta19-3-hydroxyC38:1-[acp] + NADP(+)  (intracellular)

208. MNXR64043_i, EC 1.1.1.100
   H(+) + a cis-delta21-3-oxo-C40:1-[acp] + NADPH ⇌ a cis-delta21-3-hydroxyC40:1-[acp] + NADP(+)  (intracellular)

209. MNXR23882_i, EC 1.1.1.100
   H(+) + NADPH + a 3-oxo-palmitoyl-[acp] ⇌ an (R)-3-hydroxypalmitoyl-[acp] + NADP(+)  (intracellular)

210. MNXR20008_i, EC 4.2.1.59
   H2O + a trans hexadecenoyl-[acp] ⇌ an (R)-3-hydroxypalmitoyl-[acp]  (intracellular)

211. MNXR64021_i, EC 1.1.1.100
   H(+) + a cis-delta11-3-oxo-C30:1-[acp] + NADPH ⇌ a cis-delta11-3-hydroxyC30:1-[acp] + NADP(+)  (intracellular)

212. MNXR64035_i, EC 1.1.1.100
   H(+) + a cis-delta9-3-oxo-C28:1-[acp] + NADPH ⇌ a cis-delta9-3-hydroxyC28:1-[acp] + NADP(+)  (intracellular)

213. MNXR64079_i, EC 1.1.1.100
   H(+) + a cis,cis-delta17,29-3-oxo-C48:2-[acp] + NADPH ⇌ a cis,cis-delta17,29-3-hydroxyC48:2-[acp] + NADP(+)  (intracellular)
   Genes: MetaCyc_GI6T_307_MONOMER or MetaCyc_GI6T_1737_MONOMER

214. MNXR21506_i, EC 1.1.1.100
   H(+) + a 3-oxo-glutaryl-[acp] methyl ester + NADPH ⇌ a 3R-hydroxyglutaryl-[acp] methyl ester + NADP(+)  (intracellular)

215. MNXR21507_i, EC 4.2.1.59
   a 3R-hydroxyglutaryl-[acp] methyl ester ⇌ an enoylglutaryl-[acp] methyl ester + H2O  (intracellular)

216. MNXR21508_i, EC 1.3.1.10
   H(+) + an enoylglutaryl-[acp] methyl ester + NADPH ⇌ a glutaryl-[acp] methyl ester + NADP(+)  (intracellular)

217. MNXR37413_i, EC 2.3.1.41
   a 3-oxo-pimelyl-[acp] methyl ester + CO(2) + holo-[acyl-carrier protein] ⇌ a glutaryl-[acp] methyl ester + a malonyl-[acp]  (intracellular)
   Genes: MetaCyc_GI6T_1667_MONOMER

218. MNXR37883_i, EC 2.3.1.41
   CO(2) + a 3-oxo-dodecanoyl-[acp] + holo-[acyl-carrier protein] ⇌ a decanoyl-[acp] + a malonyl-[acp]  (intracellular)
   Genes: MetaCyc_GI6T_1667_MONOMER

219. MNXR63795_i, EC 2.3.1.41
   H(+) + a decanoyl-[acp] + malonyl-CoA ⇌ CoA + CO(2) + a 3-oxo-dodecanoyl-[acp]  (intracellular)
   Genes: MetaCyc_GI6T_1667_MONOMER

220. MNXR23874_i, EC 1.1.1.100
   H(+) + NADPH + a 3-oxo-dodecanoyl-[acp] ⇌ a (R)-3-hydroxydodecanoyl-[acp] + NADP(+)  (intracellular)

221. MNXR23875_i, EC 4.2.1.59
   H2O + a trans dodec-2-enoyl-[acp] ⇌ a (R)-3-hydroxydodecanoyl-[acp]  (intracellular)

222. MNXR23888_i, EC 1.1.1.100
   H(+) + a 3-oxo-petroslinoyl-[acp] + NADPH ⇌ a (R)-3-hydroxypetroselinoyl-[acp] + NADP(+)  (intracellular)

223. MNXR64039_i, EC 1.1.1.100
   H(+) + a cis-delta13-3-oxo-C32:1-[acp] + NADPH ⇌ a cis-delta13-3-hydroxyC32:1-[acp] + NADP(+)  (intracellular)

224. MNXR64051_i, EC 1.1.1.100
   H(+) + a cis-delta15-3-oxo-C34:1-[acp] + NADPH ⇌ a cis-delta15-3-hydroxyC34:1-[acp] + NADP(+)  (intracellular)

225. MNXR64059_i, EC 1.1.1.100
   H(+) + a cis,cis-delta19,37-3-oxo-C56:2-[acp] + NADPH ⇌ a cis,cis-delta19,37-3-hydroxy-C56:2-[acp] + NADP(+)  (intracellular)
   Genes: MetaCyc_GI6T_307_MONOMER or MetaCyc_GI6T_1737_MONOMER

226. MNXR24132_i, EC 1.3.1.10
   H(+) + a trans-Δ3-cis-Δ5-dodecenoyl-[acp] + NADPH ⇌ a cis-Δ5-dodecenoyl-[acp] + NADP(+)  (intracellular)

227. MNXR37315_i, EC 2.3.1.41
   a 3-oxo-cis-Δ7-tetradecenoyl-[acp] + CO(2) + holo-[acyl-carrier protein] ⇌ a cis-Δ5-dodecenoyl-[acp] + a malonyl-[acp]  (intracellular)
   Genes: MetaCyc_GI6T_1667_MONOMER

228. MNXR64018_i, EC 2.3.1.41
   a cis-delta19-C38:1-[acp] + a malonyl-[acp] ⇌ a cis-delta21-3-oxo-C40:1-[acp] + CO(2) + holo-[acyl-carrier protein]  (intracellular)
   Genes: MetaCyc_GI6T_1667_MONOMER

229. RXN3O-1803
   a palmitoyl-[acp] + a malonyl-[acp] ⇌ a 3-oxo-stearoyl-[acp] + CO(2) + holo-[acyl-carrier protein]  (intracellular)
   Genes: MetaCyc_GI6T_1667_MONOMER

230. MNXR63788_i, EC 2.3.1.41
   H(+) + a palmitoyl-[acp] + malonyl-CoA ⇌ a 3-oxo-stearoyl-[acp] + CoA + CO(2)  (intracellular)
   Genes: MetaCyc_GI6T_1667_MONOMER

231. MNXR24112_i, EC 1.2.4.1
   H(+) + pyruvate + a [pyruvate dehydrogenase E2 protein] N6-lipoyl-L-lysine ⇌ CO(2) + a [pyruvate dehydrogenase E2 protein] N6-S-acetyldihydrolipoyl-L-lysine  (intracellular)
   Genes: MetaCyc_GI6T_1940_MONOMER or MetaCyc_GI6T_1060_MONOMER or MetaCyc_GI6T_1061_MONOMER or MetaCyc_GI6T_1671_MONOMER

232. MNXR62612_i
   Thiamine diphosphate + a [pyruvate dehydrogenase E2 protein] N6-S-acetyldihydrolipoyl-L-lysine ⇌ a [pyruvate dehydrogenase E2 protein] N6-lipoyl-L-lysine + 2-Hydroxyethyl-ThPP  (intracellular)
   Genes: MetaCyc_GI6T_1940_MONOMER or MetaCyc_GI6T_1060_MONOMER or MetaCyc_GI6T_1061_MONOMER or MetaCyc_GI6T_1671_MONOMER

233. MNXR24110_i, EC 1.8.1.4
   H(+) + NADH(2-) + a [pyruvate dehydrogenase E2 protein] N6-lipoyl-L-lysine ⇌ a [pyruvate dehydrogenase E2 protein] N6-dihydrolipoyl-L-lysine + NAD(+)  (intracellular)
   Genes: MetaCyc_GI6T_1940_MONOMER or MetaCyc_GI6T_899_MONOMER or MetaCyc_GI6T_2201_MONOMER

234. MNXR24111_i, EC 2.3.1.12
   CoA + a [pyruvate dehydrogenase E2 protein] N6-S-acetyldihydrolipoyl-L-lysine ⇌ a [pyruvate dehydrogenase E2 protein] N6-dihydrolipoyl-L-lysine + acetyl-CoA(4-)  (intracellular)
   Genes: MetaCyc_GI6T_1940_MONOMER or MetaCyc_GI6T_1062_MONOMER

235. MNXR55828_i, EC 2.3.1.12
   (R)-dihydrolipoamide + acetyl-CoA(4-) ⇌ CoA + S-acetyldihydrolipoamide  (intracellular)
   Genes: MetaCyc_GI6T_1062_MONOMER

236. MNXR63000_i
   H(+) + CoA + H2O + N-acetylglutaminylglutamine ⇌ acetyl-CoA(4-) + 2 L-glutamine zwitterion  (intracellular)

237. MNXR63622_i
   acetate + succinyl-CoA ⇌ acetyl-CoA(4-) + succinate(2-)  (intracellular)
   Genes: MetaCyc_GI6T_3667_MONOMER

238. MNXR19386_i, EC 2.3.1.180
   CoA + CO(2) + an acetoacetyl-[acp] ⇌ acetyl-CoA(4-) + a malonyl-[acp]  (intracellular)
   Genes: MetaCyc_GI6T_1141_MONOMER or MetaCyc_GI6T_3062_MONOMER

239. MNXR37880_i, EC 2.3.1.41
   CO(2) + a 3-oxo-hexanoyl-[acp] + holo-[acyl-carrier protein] ⇌ a butyryl-[acp] + a malonyl-[acp]  (intracellular)
   Genes: MetaCyc_GI6T_1667_MONOMER

240. MNXR63792_i, EC 2.3.1.41
   H(+) + a butyryl-[acp] + malonyl-CoA ⇌ CoA + CO(2) + a 3-oxo-hexanoyl-[acp]  (intracellular)
   Genes: MetaCyc_GI6T_1667_MONOMER

241. MNXR23864_i, EC 1.1.1.100
   H(+) + NADPH + a 3-oxo-hexanoyl-[acp] ⇌ an (R)-3-hydroxyhexanoyl-[acp] + NADP(+)  (intracellular)
   Genes: MetaCyc_GI6T_307_MONOMER or MetaCyc_GI6T_1737_MONOMER

242. MNXR23865_i, EC 4.2.1.59
   H2O + a trans hex-2-enoyl-[acp] ⇌ an (R)-3-hydroxyhexanoyl-[acp]  (intracellular)

243. MNXR64065_i, EC 1.1.1.100
   H(+) + a cis,cis-delta15,27-3-oxo-C46:2-[acp] + NADPH ⇌ a cis,cis-delta15,27-3-hydroxyC46:2-[acp] + NADP(+)  (intracellular)
   Genes: MetaCyc_GI6T_307_MONOMER or MetaCyc_GI6T_1737_MONOMER

244. MNXR64073_i, EC 1.1.1.100
   H(+) + a cis,cis-delta9,27-3-oxo-C46:2-[acp] + NADPH ⇌ a cis,cis-delta9,27-3-hydroxyC46:2-[acp] + NADP(+)  (intracellular)
   Genes: MetaCyc_GI6T_307_MONOMER or MetaCyc_GI6T_1737_MONOMER

245. MNXR22342_i, EC 1.1.1.145
   H(+) + NADPH + 3-[(3aS,4S,7aS)-7a-methyl-1,5-dioxo-octahydro-1H-inden-4-yl]propanoyl-CoA ⇌ 5-hydroxy-3-[(3aS,4S,5R,7aS)-7a-methyl-1,5-dioxo-octahydro-1H-inden-4-yl]propanoyl-CoA + NADP(+)  (intracellular)

246. MNXR62680_i, EC 1.3.99.-
   AH2 + (2E)-3-[(3aS,4S,5R,7aS)-5-hydroxy-7a-methyl-1-oxo-octahydro-1H-inden-4-yl]prop-2-enoyl-CoA ⇌ 5-hydroxy-3-[(3aS,4S,5R,7aS)-7a-methyl-1,5-dioxo-octahydro-1H-inden-4-yl]propanoyl-CoA + an oxidized electron acceptor  (intracellular)
   Genes: MetaCyc_GI6T_1719_MONOMER

247. ammonia monooxygenase (MNXR61178_i), EC 1.14.99.39
   H2O + hydroxylamine + an oxidized electron acceptor ⇌ NH4(+) + AH2 + dioxygen  (intracellular)

248. NADH:acceptor oxidoreductase (MNXR56309_i), EC 1.6.99.3, 1.6.99.5
   H(+) + NADH(2-) + an oxidized electron acceptor ⇌ AH2 + NAD(+)  (intracellular)
   Genes: MetaCyc_GI6T_806_MONOMER

249. MNXR62396_i, EC 1.97.1.-
   2 H2O + chlorite + an oxidized electron acceptor ⇌ H(+) + perchlorate + AH2  (intracellular)
   Genes: MetaCyc_GI6T_507_MONOMER

250. Chlorite:acceptor oxidoreductase (MNXR57803_i), EC 1.97.1.1
   H(+) + H2O + chlorite + an oxidized electron acceptor ⇌ AH2 + chlorate  (intracellular)

251. D-amino-acid:(acceptor) oxidoreductase (deaminating) (MNXR60369_i), EC 1.4.99.1
   H2O + a D-amino acid + an oxidized electron acceptor ⇌ H(+) + NH4(+) + AH2 + a 2-oxocarboxylate  (intracellular)
   Genes: MetaCyc_GI6T_374_MONOMER

252. D-Amino-acid:oxygen oxidoreductase (deaminating) (MNXR14787_i), EC 1.4.3.2, 1.4.3.3
   H2O + dioxygen + a D-amino acid ⇌ NH4(+) + hydrogen peroxide + a 2-oxocarboxylate  (intracellular)
   Genes: MetaCyc_GI6T_2056_MONOMER

253. MNXR24226_i
   H(+) + NH4(+) ⇌ NH4(+)  (intracellular)

254. MNXR63351_i
   2 H(+) + H2O + dioxygen + 4-Imidazolone-5-propanoate ⇌ NH4(+) + formate + 4-oxoglutaramate  (intracellular)

255. GTP 7,8-8,9-dihydrolase (MNXR2834_i), EC 3.5.4.16
   H2O + GTP ⇌ H(+) + formate + 7,8-dihydroneopterin 3'-triphosphate(4-)  (intracellular)
   Genes: MetaCyc_GI6T_89_MONOMER

256. MNXR37029_i, EC 3.5.1.9
   H2O + N-formylkynurenine ⇌ 3 H(+) + L-kynurenine zwitterion + formate  (intracellular)
   Genes: MetaCyc_GI6T_1563_MONOMER

257. Formyl-L-methionyl peptide amidohydrolase (MNXR7342_i), EC 3.5.1.88
   H2O + formyl-L-methionyl peptide ⇌ H(+) + formate + methionyl peptide  (intracellular)
   Genes: MetaCyc_GI6T_1718_MONOMER or MetaCyc_GI6T_1798_MONOMER or MetaCyc_GI6T_2135_MONOMER

258. MNXR22734_i, EC 6.3.4.3
   ADP + an N10-formyl-tetrahydrofolate + phosphate ⇌ a tetrahydrofolate-glutamate + ATP + formate  (intracellular)
   Genes: MetaCyc_GI6T_699_MONOMER

259. MNXR22864_i
   H2O + formyl-isoglutamine ⇌ formate + L-isoglutamine  (intracellular)

260. glycinamide ribonucleotide transformylase (MNXR2552_i), EC 2.1.2.-
   H(+) + N(2)-formyl-N(1)-(5-phospho-D-ribosyl)glycinamide(2-) + ADP + phosphate ⇌ ATP + formate + N(1)-(5-phospho-D-ribosyl)glycinamide(1-)  (intracellular)

261. MNXR3633_i
   H(+) + formate + mycothiol ⇌ S-formylmycothiol + H2O  (intracellular)

262. S-(hydroxymethyl)mycothiol:NAD+ oxidoreductase (MNXR3463_i), EC 1.1.1.306
   H(+) + NADH(2-) + S-formylmycothiol ⇌ S-(hydroxymethyl)mycothiol + NAD(+)  (intracellular)
   Genes: MetaCyc_GI6T_1916_MONOMER

263. MNXR22760_i, EC 1.1.1.306
   formaldehyde + mycothiol ⇌ S-(hydroxymethyl)mycothiol  (intracellular)

264. MNXR62675_i, EC 1.2.1.-
   H(+) + NADH(2-) + propanoyl-CoA ⇌ CoA + NAD(+) + propanal  (intracellular)

265. MNXR21665_i
   H(+) + NADH(2-) + 5-chloro-5-deoxy-D-ribono-γ-lactone ⇌ 5-chloro-5-deoxy-D-ribose + NAD(+)  (intracellular)
   Genes: MetaCyc_GI6T_3422_MONOMER

266. MNXR22324_i, EC 1.1.1.35
   H(+) + NADH(2-) + 3,22-dioxochol-4-en-24-oyl-CoA ⇌ NAD(+) + 22-hydroxy-3-oxochol-4-en-24-oyl-CoA  (intracellular)
   Genes: MetaCyc_GI6T_2160_MONOMER or MetaCyc_GI6T_2652_MONOMER

267. MNXR22908_i, EC 1.1.1.1
   H(+) + NADH(2-) + 2-methylbutanal ⇌ 2-methylbutan-1-ol + NAD(+)  (intracellular)
   Genes: MetaCyc_GI6T_150_MONOMER or MetaCyc_GI6T_2912_MONOMER

268. MNXR64148_i, EC 1.2.1.-
   H2O + fatty aldehyde + NAD(+) ⇌ 2 H(+) + NADH(2-) + a straight chain 2,3,4-saturated fatty acid  (intracellular)
   Genes: MetaCyc_GI6T_149_MONOMER or MetaCyc_GI6T_646_MONOMER

269. MNXR64149_i, EC 6.2.1.-
   diphosphate(3-) + AMP + a straight chain 2,3,4-saturated fatty acyl CoA ⇌ CoA + ATP + a straight chain 2,3,4-saturated fatty acid  (intracellular)
   Genes: MetaCyc_GI6T_844_MONOMER or MetaCyc_GI6T_1140_MONOMER or MetaCyc_GI6T_1291_MONOMER or MetaCyc_GI6T_1630_MONOMER or MetaCyc_GI6T_1631_MONOMER or MetaCyc_GI6T_2037_MONOMER or MetaCyc_GI6T_3051_MONOMER or MetaCyc_GI6T_3108_MONOMER or MetaCyc_GI6T_3574_MONOMER or MetaCyc_GI6T_3661_MONOMER

270. MNXR22348_i
   NADH(2-) + H2O ⇌ (6S)-6beta-hydroxy-1,4,5,6-tetrahydronicotinamide adenine dinucleotide  (intracellular)

271. MNXR22349_i
   NADH(2-) + H2O ⇌ (6R)-6beta-hydroxy-1,4,5,6-tetrahydronicotinamide adenine dinucleotide  (intracellular)

272. MNXR22552_i, EC 1.1.1.-
   NADH(2-) + CO(2) + D-ribulose 5-phosphate(2-) ⇌ 6-phosphonatooxy-D-gluconate + NAD(+)  (intracellular)

273. MNXR20704_i, EC 1.2.1.3
   H2O + octanal + NAD(+) ⇌ 2 H(+) + NADH(2-) + octanoate  (intracellular)
   Genes: MetaCyc_GI6T_66_MONOMER or MetaCyc_GI6T_799_MONOMER or MetaCyc_GI6T_2807_MONOMER or MetaCyc_GI6T_2815_MONOMER or MetaCyc_GI6T_149_MONOMER or MetaCyc_GI6T_646_MONOMER

274. 3-methyl-2-oxobutanoate:NAD+ oxidoreductase (CoA-mehtylpropanoylating) (MNXR3956_i), EC 1.2.1.25
   CoA + 3-methyl-2-oxobutanoate + NAD(+) ⇌ NADH(2-) + CO(2) + isobutyryl-CoA  (intracellular)

275. MNXR62453_i, EC 4.1.1.-
   CoA + oxidized ferredoxin + 5-chloro-4-hydroxy-2-oxopentanoate ⇌ 4-chloro-3-hydroxybutyryl-CoA + CO(2) + reduced ferredoxin  (intracellular)

276. MNXR21671_i, EC 4.2.1.-
   4-chloro-3-hydroxybutyryl-CoA ⇌ 4-chloro-crotonyl-CoA + H2O  (intracellular)

277. MNXR63219_i
   H(+) + a 2(R)-hydroperoxy fatty acid ⇌ CO(2) + H2O + fatty aldehyde  (intracellular)

278. MNXR63220_i, EC 1.2.1.3
   H2O + fatty aldehyde + NAD(+) ⇌ H(+) + NADH(2-) + fatty acid anion  (intracellular)
   Genes: MetaCyc_GI6T_149_MONOMER or MetaCyc_GI6T_646_MONOMER

279. Acyl-CoA hydrolase (MNXR10704_i), EC 3.1.2.18, 3.1.2.19, 3.1.2.20
   H2O + acyl-CoA ⇌ H(+) + CoA + fatty acid anion  (intracellular)
   Genes: MetaCyc_GI6T_2021_MONOMER

280. MNXR61872_i, EC 3.5.1.14
   H2O + an N-acylated aliphatic-L-amino acid ⇌ fatty acid anion + an aliphatic L-amino acid  (intracellular)
   Genes: MetaCyc_GI6T_790_MONOMER or MetaCyc_GI6T_2908_MONOMER

281. aldehyde:NADP+ oxidoreductase (MNXR7114_i), EC 1.2.1.4, 1.2.1.5
   H2O + aldehyde + NADP(+) ⇌ 2 H(+) + NADPH + fatty acid anion  (intracellular)
   Genes: MetaCyc_GI6T_66_MONOMER or MetaCyc_GI6T_799_MONOMER or MetaCyc_GI6T_2807_MONOMER or MetaCyc_GI6T_2815_MONOMER

282. 1,2-Diacyl-sn-glycerol acylhydrolase (MNXR59385_i), EC 3.1.1.-, 3.1.1.3
   H2O + 1,2-diacyl-sn-glycerol ⇌ H(+) + 2-acylglycerol + fatty acid anion  (intracellular)

283. MNXR63184_i
   2-acylglycerol ⇌ a monoacylglycerol  (intracellular)

284. Monocarboxylic acid amide amidohydrolase (MNXR35946_i), EC 3.5.1.4
   H2O + monocarboxylic acid amide ⇌ H(+) + NH4(+) + fatty acid anion  (intracellular)
   Genes: MetaCyc_GI6T_71_MONOMER

285. MNXR21404_i
   H(+) + N-acetylmuramoyl-L-alanyl-D-glutamyl-L-lysyl-D-alanine-diphosphoundecaprenyl-N-acetylglucosamine + NH4(+) ⇌ H(+) + N-acetylmuramoyl-L-alanyl-D-isoglutaminyl-L-lysyl-D-alanyl-diphosphoundecaprenyl-N-acetylglucosamine + H2O  (intracellular)

286. MNXR21403_i, EC 6.3.1.12
   H(+) + N-acetylmuramoyl-L-alanyl-D-isoglutaminyl-N-(β-D-asparatyl)-L-lysyl-D-alanine-diphosphoundecaprenyl-N-acetylglucosamine + ADP + phosphate ⇌ N-acetylmuramoyl-L-alanyl-D-isoglutaminyl-L-lysyl-D-alanyl-diphosphoundecaprenyl-N-acetylglucosamine + ATP + D-aspartate(1-)  (intracellular)

287. MNXR61515_i, EC 2.3.2.13
   an alkylamine + a [protein]-L-glutamine ⇌ NH4(+) + a protein-N5-alkylglutamine  (intracellular)
   Genes: MetaCyc_GI6T_848_MONOMER

288. MNXR37222_i, EC 2.5.1.61
   4 H(+) + H2O + 4 porphobilinogen(1-) ⇌ 4 H(+) + 4 NH4(+) + hydroxymethylbilane  (intracellular)
   Genes: MetaCyc_GI6T_2326_MONOMER

289. MNXR32575_i, EC 4.2.1.75
   H2O + uroporphyrinogen III(8-) ⇌ hydroxymethylbilane  (intracellular)
   Genes: MetaCyc_GI6T_2325_MONOMER or MetaCyc_GI6T_2945_MONOMER

290. L-aspartate:NADP+ oxidoreductase (deaminating) (MNXR8594_i), EC 1.4.1.21
   H2O + L-aspartate(1-) + NADP(+) ⇌ H(+) + NH4(+) + oxaloacetate + NADPH  (intracellular)
   Genes: MetaCyc_GI6T_467_MONOMER

291. pyridoxal 5'-phosphate synthase (glutamine hydrolyzing) (MNXR57584_i), EC 4.3.3.6
   H(+) + pyridoxal 5'-phosphate + 4 H2O + phosphate ⇌ NH4(+) + D-glyceraldehyde 3-phosphate + D-ribose 5-phosphate  (intracellular)
   Genes: MetaCyc_GI6T_1906_MONOMER

292. pyridoxal 5'-phosphate synthase (glutamine hydrolyzing) (MNXR59040_i), EC 4.3.3.6
   H(+) + pyridoxal 5'-phosphate + 3 H2O + L-glutamate + phosphate ⇌ L-glutamine zwitterion + D-glyceraldehyde 3-phosphate + D-ribose 5-phosphate  (intracellular)
   Genes: MetaCyc_GI6T_1906_MONOMER

293. MNXR22555_i, EC 1.2.1.3
   H2O + D-glyceraldehyde 3-phosphate + NAD(+) ⇌ 2 H(+) + NADH(2-) + 3-phospho-D-glycerate  (intracellular)
   Genes: MetaCyc_GI6T_149_MONOMER or MetaCyc_GI6T_646_MONOMER

294. MNXR62045_i, EC 1.6.5.3
   5 H(+) + NADH(2-) + L-glutamine residue ⇌ 4 H(+) + an ubiquinol + NAD(+)  (intracellular)

295. MNXR63940_i, EC 1.7.99.4
   nitrite + H2O + L-glutamine residue ⇌ an ubiquinol + nitrate  (intracellular)
   Genes: MetaCyc_GI6T_505_MONOMER or MetaCyc_GI6T_506_MONOMER or MetaCyc_GI6T_507_MONOMER

296. MNXR62394_i, EC 1.2.5.1
   H2O + pyruvate + L-glutamine residue ⇌ CO(2) + an ubiquinol + acetate  (intracellular)
   Genes: MetaCyc_GI6T_1940_MONOMER

297. MNXR63900_i, EC 1.1.5.3
   L-glutamine residue + sn-glycerol 3-phosphate(2-) ⇌ an ubiquinol + glycerone phosphate  (intracellular)